Generated from BioCyc Pathway/Genome Database (bernardnguyen/RetSynth): PWY-6992, PWY-3861, PWY-6140, PWY-6145
Organism: an organism or community that the file does not name
9 reactions and 1 gene.

1. MANNKIN-RXN-CPD-12601/ATP//CPD-15711/ADP/PROTON.36., EC 2.7.1.7
   beta-D-mannopyranose + ATP → beta-D-mannopyranose 6-phosphate + ADP + H+  (CCO-CYTOSOL)
   Genes: () or (G-9868) or () or ()

2. MANNKIN-RXN-CPD-12601/ATP//MANNOSE-6P/ADP/PROTON.37., EC 2.7.1.7
   beta-D-mannopyranose + ATP → alpha-D-mannopyranose 6-phosphate + ADP + H+  (CCO-CYTOSOL)
   Genes: () or (G-9868) or () or ()

3. MANNKIN-RXN-CPD-12601/ATP//CPD-15979/ADP/PROTON.36., EC 2.7.1.7
   beta-D-mannopyranose + ATP → D-mannopyranose 6-phosphate + ADP + H+  (CCO-CYTOSOL)
   Genes: () or (G-9868) or () or ()

4. MANNKIN-RXN-CPD-13559/ATP//CPD-15711/ADP/PROTON.36., EC 2.7.1.7
   alpha-D-mannopyranose + ATP → beta-D-mannopyranose 6-phosphate + ADP + H+  (CCO-CYTOSOL)
   Genes: () or (G-9868) or () or ()

5. MANNKIN-RXN-CPD-13559/ATP//MANNOSE-6P/ADP/PROTON.37., EC 2.7.1.7
   alpha-D-mannopyranose + ATP → alpha-D-mannopyranose 6-phosphate + ADP + H+  (CCO-CYTOSOL)
   Genes: () or (G-9868) or () or ()

6. MANNKIN-RXN-CPD-13559/ATP//CPD-15979/ADP/PROTON.36., EC 2.7.1.7
   alpha-D-mannopyranose + ATP → D-mannopyranose 6-phosphate + ADP + H+  (CCO-CYTOSOL)
   Genes: () or (G-9868) or () or ()

7. MANNKIN-RXN-D-mannopyranose/ATP//CPD-15711/ADP/PROTON.42., EC 2.7.1.7
   D-Mannose + ATP → beta-D-mannopyranose 6-phosphate + ADP + H+  (CCO-CYTOSOL)
   Genes: () or (G-9868) or () or ()

8. MANNKIN-RXN-D-mannopyranose/ATP//MANNOSE-6P/ADP/PROTON.43., EC 2.7.1.7
   D-Mannose + ATP → alpha-D-mannopyranose 6-phosphate + ADP + H+  (CCO-CYTOSOL)
   Genes: () or (G-9868) or () or ()

9. ATP:D-glucose 6-phosphotransferase (MANNKIN-RXN), EC 2.7.1.7
   D-Mannose + ATP → D-mannopyranose 6-phosphate + ADP + H+  (CCO-CYTOSOL)
   Genes: () or (G-9868) or () or ()